One subsystem of NCI_H226 (SysBioChalmers/EnzymeConstrained_humanModels), a genome-scale metabolic model of Homo sapiens: 7 reactions and 7 genes.

1. HMR_3028, EC 2.3.1.21
   CoA + malonyl-carnitin <-> L-carnitine + malonyl-CoA  (peroxisome)
   Genes: CPT1A or CPT1C or CPT1B
   Evidence: PMID 1735445, 1988962, 2355017, 6361812, 7892212

2. HMR_3029
   L-carnitine [cytosol] + O-acetylcarnitine [peroxisome] <-> L-carnitine [peroxisome] + O-acetylcarnitine [cytosol]
   Genes: CRAT
   Evidence: PMID 14598172, 1735445, 18406340, 1988962, 2351134, 2355017, 6361812, 7892212, 8132483

3. HMR_3030, EC 2.3.1.7
   CoA + O-acetylcarnitine <-> acetyl-CoA + L-carnitine  (peroxisome)
   Genes: CRAT
   Evidence: PMID 2351134, 12562770, 14598172, 6361812, 8132483

4. HMR_3033
   L-carnitine [cytosol] + L-octanoylcarnitine [peroxisome] <-> L-carnitine [peroxisome] + L-octanoylcarnitine [cytosol]
   Genes: SLC25A20 or SLC25A29
   Evidence: PMID 14598172, 18406340, 6361812, 8132483, 1735445, 1988962, 2351134, 2355017, 7892212

5. HMR_3034, EC 2.3.1.137
   CoA + L-octanoylcarnitine <-> L-carnitine + octanoyl-CoA  (peroxisome)
   Genes: CROT
   Evidence: PMID 1735445, 1988962, 2355017, 6361812, 7892212

6. HMR_3035
   L-carnitine [cytosol] + O-propanoylcarnitine [peroxisome] <-> L-carnitine [peroxisome] + O-propanoylcarnitine [cytosol]
   Genes: SLC25A20 or SLC25A29

7. HMR_3037, EC 2.3.1.137
   CoA + O-propanoylcarnitine <-> L-carnitine + propanoyl-CoA  (peroxisome)
   Genes: CRAT
   Evidence: PMID 2351134, 12562770

Genes: CPT1A, CPT1C, CPT1B, CRAT, SLC25A20, SLC25A29, CROT

Subsystem: Carnitine shuttle (peroxisomal)